One subsystem of EMBL GEMs Bacillus thuringiensis YBT 1518, a genome-scale metabolic model of Bacillus thuringiensis YBT 1518: 3 reactions and 1 gene.
The model file names no subsystems; reactions are grouped by the subsystem or pathway that their identifiers have in BiGG, VMH, KEGG or MetaCyc, so a group may be only a fragment of its pathway.

reaction | equation | compartment | EC | gene rule | PMID
Glucan hydrolysis by beta-1,4- and beta-1,3 glucosidase | 249 H2O + Beta-1,3/1,4-glucan (Barley, n=1500, Glc beta1->3,4 Glc) → 250 Beta-1,3/1,4-glucan (Barley, n=6, Glc beta1->3,4 Glc) | extracellular space | - | WP_000825318.1 | -
Glucan hydrolysis by beta-1,4- and beta-1,3 glucosidase | 309 H2O + Beta-1,3/1,4-glucan (Barley, n=1500, Glc beta1->3,4 Glc) → 180 Beta-1,3/1,4-glucan (Barley, n=4, Glc beta1->3,4 Glc) + 130 Beta-1,3/1,4-glucan (Barley, n=6, Glc beta1->3,4 Glc) | extracellular space | - | WP_000825318.1 | -
Glucan hydrolysis by beta-1,4- and beta-1,3 glucosidase | 374 H2O + Beta-1,3/1,4-glucan (Barley, n=1500, Glc beta1->3,4 Glc) → 375 Beta-1,3/1,4-glucan (Barley, n=4, Glc beta1->3,4 Glc) | extracellular space | - | WP_000825318.1 | -

Subsystem: Glucan Metabolism